yl_perox_manipulated (erik40021/Modeling_iGEM): Fatty Acid Degradation
Organism: an organism or community that the file does not name
42 reactions.

1. acyl CoA oxidase hexacanoyl CoA peroxisomal
   O2 + Hexacosanoyl CoA n C260CoA → Hydrogen_peroxide + trans Hexacos 2 enoyl CoA  (peroxisome)

2. 3 hydroxyacyl CoA dehydratase 3 hydroxyhexacosyl CoA peroxisomal, EC 4.2.1.17
   trans Hexacos 2 enoyl CoA + H2O ⇌ S 3 Hydroxyhexacosyl CoA  (peroxisome)

3. 3 hydroxyacyl CoA dehydrogenase 3 oxohexacosyl CoA peroxisomal, EC 1.1.1.35
   S 3 Hydroxyhexacosyl CoA + NAD+ ⇌ H + 3 Oxohexacosyl CoA + Nicotinamide adenine dinucleotide reduced  (peroxisome)

4. acetyl CoA acyltransferase tetracosanoyl CoA peroxisomal
   Coenzyme_A + 3 Oxohexacosyl CoA → Acetyl_CoA + tetracosanoyl CoA n C240CoA  (peroxisome)

5. fatty acid oxidation tetradecansoyl CoA peroxisomal
   3 Coenzyme_A + tetracosanoyl CoA n C240CoA + 3 O2 + 3 H2O + 3 NAD+ → 3 H + 3 Acetyl_CoA + 3 Hydrogen_peroxide + Stearoyl CoA n C180CoA + 3 Nicotinamide adenine dinucleotide reduced  (peroxisome)

6. acyl CoA oxidase octadecanoyl CoA peroxisomal
   O2 + Stearoyl CoA n C180CoA → Hydrogen_peroxide + trans Octadec 2 enoyl CoA  (peroxisome)

7. 3 hydroxyacyl CoA dehydratase 3 hydroxyoctadecanoyl CoA peroxisomal, EC 4.2.1.134, 4.2.1.17
   S 3 Hydroxyoctadecanoyl CoA ⇌ trans Octadec 2 enoyl CoA + H2O  (peroxisome)

8. 3 hydroxyacyl CoA dehydrogenase 3 oxodecanoyl CoA peroxisomal, EC 1.1.1.211, 1.1.1.35
   H + 3 Oxodecanoyl CoA + Nicotinamide adenine dinucleotide reduced ⇌ S 3 Hydroxydecanoyl CoA + NAD+  (peroxisome)

9. 3 hydroxyacyl CoA dehydratase 3 hydroxydecanoyl CoA peroxisomal, EC 4.2.1.17, 4.2.1.74
   S 3 Hydroxydecanoyl CoA ⇌ trans Dec 2 enoyl CoA + H2O  (peroxisome)

10. 3 hydroxyacyl CoA dehydrogenase 3 oxodecanoyl CoA peroxisomal, EC 1.1.1.211, 1.1.1.35
   H + 3 Oxododecanoyl CoA + Nicotinamide adenine dinucleotide reduced ⇌ S 3 Hydroxydodecanoyl CoA + NAD+  (peroxisome)

11. 3 hydroxyacyl CoA dehydratase 3 hydroxydodecanoyl CoA peroxisomal, EC 4.2.1.17, 4.2.1.74
   S 3 Hydroxydodecanoyl CoA ⇌ trans Dodec 2 enoyl CoA + H2O  (peroxisome)

12. 3 Hydroxyacyl CoA dehydrogenase 3 oxotetradecanoyl CoA peroxisomal, EC 1.1.1.211, 1.1.1.35
   H + 3 Oxotetradecanoyl CoA + Nicotinamide adenine dinucleotide reduced ⇌ S 3 Hydroxytetradecanoyl CoA + NAD+  (peroxisome)

13. 3 hydroxyacyl CoA dehydratase 3 hydroxytetradecanoyl CoA peroxisomal, EC 4.2.1.17, 4.2.1.74
   S 3 Hydroxytetradecanoyl CoA ⇌ trans Tetradec 2 enoyl CoA + H2O  (peroxisome)

14. 3 hydroxyacyl CoA dehydrogenase 3 oxohexadecanoyl CoA peroxisomal, EC 1.1.1.211, 1.1.1.35
   H + 3 Oxohexadecanoyl CoA + Nicotinamide adenine dinucleotide reduced ⇌ S 3 Hydroxyhexadecanoyl CoA + NAD+  (peroxisome)

15. 3 hydroxyacyl CoA dehydratase 3 hydroxyhexadecanoyl CoA peroxisomal, EC 4.2.1.17, 4.2.1.74
   S 3 Hydroxyhexadecanoyl CoA ⇌ trans Hexadec 2 enoyl CoA + H2O  (peroxisome)

16. 3 hydroxyacyl CoA dehydrogenase 3 oxooctadecanoyl CoA peroxisomal, EC 1.1.1.35
   H + 3 Oxooctadecanoyl CoA + Nicotinamide adenine dinucleotide reduced ⇌ S 3 Hydroxyoctadecanoyl CoA + NAD+  (peroxisome)

17. TGL
   H2O + 0.01 triglyceride yeast specific → H + 0.0768 Palmitoyl CoA n C160CoA + 0.0374 Hexadecenoyl CoA n C161CoA + 0.0105 Stearoyl CoA n C180CoA + 0.249 Octadecenoyl CoA n C181CoA + 0.638 Octadecynoyl CoA n C182CoA + 0.01 1 2 Diacylglycerol yeast specific  (cytoplasm)

18. CoA transport peroxisome YL
   Coenzyme_A [cytoplasm] ⇌ Coenzyme_A [peroxisome]

19. acetyl CoA C acetyltransferase octanoyl CoA peroxisomal, EC 2.3.1.16, 2.3.1.9
   3 Oxodecanoyl CoA + Coenzyme_A → Acetyl_CoA + Octanoyl CoA n C80CoA  (peroxisome)

20. fatty acid oxidation octanoyl CoA peroxisomal
   3 Coenzyme_A + Octanoyl CoA n C80CoA + 3 O2 + 3 H2O + 3 NAD+ → 3 H + 4 Acetyl_CoA + 3 Hydrogen_peroxide + 3 Nicotinamide adenine dinucleotide reduced  (peroxisome)

21. acetyl CoA C acyltransferase decanoyl CoA peroxisomal, EC 2.3.1.9
   Coenzyme_A + 3 Oxododecanoyl CoA → Acetyl_CoA + Decanoyl CoA n C100CoA  (peroxisome)

22. acyl CoA oxidase decanoyl CoA peroxisomal
   Decanoyl CoA n C100CoA + O2 → trans Dec 2 enoyl CoA + Hydrogen_peroxide  (peroxisome)

23. fatty acid oxidation decanoyl CoA peroxisomal YL
   4 Coenzyme_A + Decanoyl CoA n C100CoA + 4 O2 + 4 H2O + 4 NAD+ → 4 H + 5 Acetyl_CoA + 4 Hydrogen_peroxide + 4 Nicotinamide adenine dinucleotide reduced  (peroxisome)

24. acetyl CoA C acetyltransferase dodecanoyl peroxisomal, EC 2.3.1.16, 2.3.1.9
   Coenzyme_A + 3 Oxotetradecanoyl CoA → Acetyl_CoA + Dodecanoyl CoA n C120CoA  (peroxisome)

25. acyl CoA oxidase dodecanoyl CoA peroxisomal
   Dodecanoyl CoA n C120CoA + O2 → Hydrogen_peroxide + trans Dodec 2 enoyl CoA  (peroxisome)

26. fatty acid oxidation dodecanoyl CoA peroxisomal YL
   5 Coenzyme_A + Dodecanoyl CoA n C120CoA + 5 O2 + 5 H2O + 5 NAD+ → 5 H + 6 Acetyl_CoA + 5 Hydrogen_peroxide + 5 Nicotinamide adenine dinucleotide reduced  (peroxisome)

27. acetyl CoA acyltransferase tetradecanoyl CoA peroxisomal, EC 2.3.1.155, 2.3.1.16, 2.3.1.9
   Coenzyme_A + 3 Oxohexadecanoyl CoA → Acetyl_CoA + Tetradecanoyl CoA n C140CoA  (peroxisome)

28. acyl CpA oxidase tetradecanoyl CoA peroxisomal
   Tetradecanoyl CoA n C140CoA + O2 → Hydrogen_peroxide + trans Tetradec 2 enoyl CoA  (peroxisome)

29. acetyl CoA acyltransferase hexadecanoyl CoA peroxisomal
   Coenzyme_A + 3 Oxooctadecanoyl CoA → Acetyl_CoA + Palmitoyl CoA n C160CoA  (peroxisome)

30. acyl CoA oxidase hexadecanoyl CoA peroxisomal
   Palmitoyl CoA n C160CoA + O2 → Hydrogen_peroxide + trans Hexadec 2 enoyl CoA  (peroxisome)

31. fatty acid oxidation
   6 Coenzyme_A + 6 O2 + 6 H2O + Tetradecenoyl CoA n C141CoA + 6 NAD+ + Nicotinamide adenine dinucleotide phosphate reduced → 5 H + 7 Acetyl_CoA + 6 Hydrogen_peroxide + 6 Nicotinamide adenine dinucleotide reduced + NADP+  (peroxisome)

32. Fatty acid oxidation
   6 Coenzyme_A + 5 O2 + 6 H2O + Tetradecenoyl CoA n C141CoA + 6 NAD+ → 6 H + 7 Acetyl_CoA + 5 Hydrogen_peroxide + 6 Nicotinamide adenine dinucleotide reduced  (peroxisome)

33. Fatty acid oxidation
   7 Coenzyme_A + 7 O2 + 7 H2O + Hexadecenoyl CoA n C161CoA + 7 NAD+ + Nicotinamide adenine dinucleotide phosphate reduced → 6 H + 8 Acetyl_CoA + 7 Hydrogen_peroxide + 7 Nicotinamide adenine dinucleotide reduced + NADP+  (peroxisome)

34. Fatty acid oxidation
   7 Coenzyme_A + 6 O2 + 7 H2O + Hexadecenoyl CoA n C161CoA + 7 NAD+ → 7 H + 8 Acetyl_CoA + 6 Hydrogen_peroxide + 7 Nicotinamide adenine dinucleotide reduced  (peroxisome)

35. Fatty acid oxidation
   8 Coenzyme_A + 8 O2 + 8 H2O + Octadecenoyl CoA n C181CoA + 8 NAD+ + Nicotinamide adenine dinucleotide phosphate reduced → 7 H + 9 Acetyl_CoA + 8 Hydrogen_peroxide + 8 Nicotinamide adenine dinucleotide reduced + NADP+  (peroxisome)

36. Fatty acid oxidation
   8 Coenzyme_A + 7 O2 + 8 H2O + Octadecenoyl CoA n C181CoA + 8 NAD+ → 8 H + 9 Acetyl_CoA + 7 Hydrogen_peroxide + 8 Nicotinamide adenine dinucleotide reduced  (peroxisome)

37. Fatty acid oxidation
   8 Coenzyme_A + 8 O2 + 8 H2O + Octadecynoyl CoA n C182CoA + 8 NAD+ + 2 Nicotinamide adenine dinucleotide phosphate reduced → 6 H + 9 Acetyl_CoA + 8 Hydrogen_peroxide + 8 Nicotinamide adenine dinucleotide reduced + 2 NADP+  (peroxisome)

38. Fatty acid oxidation
   8 Coenzyme_A + 7 O2 + 8 H2O + Octadecynoyl CoA n C182CoA + 8 NAD+ + Nicotinamide adenine dinucleotide phosphate reduced → 7 H + 9 Acetyl_CoA + 7 Hydrogen_peroxide + 8 Nicotinamide adenine dinucleotide reduced + NADP+  (peroxisome)

39. Fatty acid oxidation
   8 Coenzyme_A + 6 O2 + 8 H2O + Octadecynoyl CoA n C182CoA + 8 NAD+ → 8 H + 9 Acetyl_CoA + 6 Hydrogen_peroxide + 8 Nicotinamide adenine dinucleotide reduced  (peroxisome)

40. fatty acid oxidation hexanoyl CoA peroxisomal YL
   2 Coenzyme_A + 2 O2 + 2 H2O + 2 NAD+ + hexanoyl_CoA → 2 H + 3 Acetyl_CoA + 2 Hydrogen_peroxide + 2 Nicotinamide adenine dinucleotide reduced  (peroxisome)

41. fatty acid oxidation butanoyl CoA peroxisomal YL
   Coenzyme_A + O2 + H2O + NAD+ + butanoyl_CoA → H + 2 Acetyl_CoA + Hydrogen_peroxide + Nicotinamide adenine dinucleotide reduced  (peroxisome)

42. extracelular lipases TAG
   triacylglycerol → 0.06 Dodecanoate n C120 + 0.03 Glycerol + 0.27 Hexadecanoate n C160 + 0.17 Hexadecenoate n C161 + 0.05 octadecanoate n C180 + 0.24 octadecenoate n C181 + 0.09 octadecadienoate n C182 + 0.1 tetradecanoate n C140 + 0.02 Decanoate n C100  (extracellular)